Folate biosynthesis in Actinobacillus pleuropneumoniae serovar 5b str. L20
Subsystem of KBase model GCF_000015885.1, a genome-scale metabolic model of Actinobacillus pleuropneumoniae serovar 5b str. L20. It holds 15 reactions and 12 genes.
The model file names no subsystems; reactions are grouped by the subsystem or pathway that their identifiers have in BiGG, VMH, KEGG or MetaCyc, so a group may be only a fragment of its pathway.

1. 5,6,7,8-tetrahydrobiopterin:NAD+ oxidoreductase, EC 1.5.1.34, 1.6.99.7
   NADH + H+ + Dihydrobiopterin <-> NAD + Tetrahydrobiopterin  (cytosol)
   Genes: APL_RS03185 and APL_RS06505 and APL_RS06265

2. 5,6,7,8-tetrahydrobiopterin:NADP+ oxidoreductase, EC 1.5.1.34
   NADPH + H+ + Dihydrobiopterin <-> NADP + Tetrahydrobiopterin  (cytosol)
   Genes: APL_RS06505 and APL_RS03185 and APL_RS06265

3. chorismate:L-glutamine aminotransferase, EC 2.6.1.85
   L-Glutamine + Chorismate <-> L-Glutamate + ADC  (cytosol)
   Genes: APL_RS06005 or APL_RS06090 or APL_RS05995

4. 7,8-dihydropteroate:L-glutamate ligase (ADP-forming), EC 6.3.2.12, 6.3.2.17
   ATP + L-Glutamate + Dihydropteroate -> ADP + Phosphate + H+ + Dihydrofolate  (cytosol)
   Genes: APL_RS03305

5. Tetrahydrofolate:L-glutamate gamma-ligase (ADP-forming), EC 6.3.2.17
   ATP + L-Glutamate + Tetrahydrofolate -> ADP + Phosphate + H+ + THF-L-glutamate  (cytosol)
   Genes: APL_RS03305

6. 4-amino-4-deoxychorismate pyruvate-lyase, EC 4.1.3.38
   ADC -> Pyruvate + H+ + ABEE  (cytosol)
   Genes: APL_RS05990

7. 2-amino-4-hydroxy-6-hydroxymethyl-7,8-dihydropteridine-diphosphate:4-aminobenzoate 2-amino-4-hydroxydihydropteridine-6-methenyltransferase, EC 2.5.1.15
   ABEE + 2-Amino-4-hydroxy-6-hydroxymethyl-7-8-dihydropteridinediphosphate -> PPi + H+ + Dihydropteroate  (cytosol)
   Genes: APL_RS09980

8. 2-amino-4-hydroxy-6-hydroxymethyl-7,8-dihydropteridine:4-aminobenzoate 2-amino-4-hydroxydihydropteridine-6-methenyltransferase, EC 2.5.1.15
   ABEE + 6-hydroxymethyl dihydropterin <-> H2O + Dihydropteroate  (cytosol)
   Genes: APL_RS09980

9. GTP 8,9-hydrolase, EC 3.5.4.16
   H2O + GTP -> Formamidopyrimidine nucleoside triphosphate  (cytosol)
   Genes: APL_RS04720

10. formamidopyrimidine nucleoside triphosphate amidohydrolase, EC 3.5.4.16
   H2O + Formamidopyrimidine nucleoside triphosphate <-> Formate + H+ + 2,5-Diaminopyrimidine nucleoside triphosphate  (cytosol)
   Genes: APL_RS04720

11. 2,5-Diaminopyrimidine nucleoside triphosphate mutase, EC 3.5.4.16
   2,5-Diaminopyrimidine nucleoside triphosphate <-> 2,5-Diamino-6-(5'-triphosphoryl-3',4'-trihydroxy-2'-oxopentyl)- amino-4-oxopyrimidine  (cytosol)
   Genes: APL_RS04720

12. 2-Amino-4-hydroxy-6-(erythro-1,2,3-trihydroxypropyl) dihydropteridine triphosphate hydrolase, EC 3.5.4.16
   2,5-Diamino-6-(5'-triphosphoryl-3',4'-trihydroxy-2'-oxopentyl)- amino-4-oxopyrimidine -> H2O + 7,8-Dihydroneopterin 3'-triphosphate  (cytosol)
   Genes: APL_RS04720

13. 2-Amino-4-hydroxy-6-(erythro-1,2,3-trihydroxypropyl) dihydropteridine triphosphate phosphohydrolase (alkaline optimum), EC 3.1.3.1
   3 H2O + 7,8-Dihydroneopterin 3'-triphosphate -> 3 Phosphate + 3 H+ + Dihydroneopterin  (cytosol)

14. 2-amino-4-hydroxy-6-(D-erythro-1,2,3-trihydroxypropyl)-7,8-dihydropteridine glycolaldehyde-lyase, EC 4.1.2.25
   Dihydroneopterin <-> Glycolaldehyde + 6-hydroxymethyl dihydropterin  (cytosol)
   Genes: APL_RS07065

15. ATP:2-amino-4-hydroxy-6-hydroxymethyl-7,8-dihydropteridine 6'-pyrophosphotransferase, EC 2.7.6.3
   ATP + 6-hydroxymethyl dihydropterin <-> AMP + H+ + 2-Amino-4-hydroxy-6-hydroxymethyl-7-8-dihydropteridinediphosphate  (cytosol)
   Genes: APL_RS00910